Cardiolipin Biosynthesis CL(a-13:0/15:0/i-18:0/20:0) (SMP0679052)

Organism: Rattus norvegicus
Category: Metabolite Pathway / Metabolic
Propagated by homology from SMP0232241

Summary
Cardiolipin (CL) is an important component of the inner mitochondrial membrane where it constitutes about 20% of the total lipid composition. It is essential for the optimal function of numerous enzymes that are involved in mitochondrial energy metabolism (Wikipedia). Cardiolipin biosynthesis occurs mainly in the mitochondria, but there also exists an alternative synthesis route for CDP-diacylglycerol that takes place in the endoplasmic reticulum. This second route may supplement this pathway. All membrane-localized enzymes are coloured dark green in the image. First, dihydroxyacetone phosphate (or glycerone phosphate) from glycolysis is used by the cytosolic enzyme glycerol-3-phosphate dehydrogenase [NAD(+)] to synthesize sn-glycerol 3-phosphate. Second, the mitochondrial outer membrane enzyme glycerol-3-phosphate acyltransferase esterifies an acyl-group to the sn-1 position of sn-glycerol 3-phosphate to form 1-acyl-sn-glycerol 3-phosphate (lysophosphatidic acid or LPA). Third, the enzyme 1-acyl-sn-glycerol-3-phosphate acyltransferase converts LPA into phosphatidic acid (PA or 1,2-diacyl-sn-glycerol 3-phosphate) by esterifying an acyl-group to the sn-2 position of the glycerol backbone. PA is then transferred to the inner mitochondrial membrane to continue cardiolipin synthesis. Fourth, magnesium-dependent phosphatidate cytidylyltransferase catalyzes the conversion of PA into CDP-diacylglycerol. Fifth, CDP-diacylglycerol--glycerol-3-phosphate 3-phosphatidyltransferase synthesizes phosphatidylglycerophosphate (PGP). Sixth, phosphatidylglycerophosphatase and protein-tyrosine phosphatase dephosphorylates PGP to form phosphatidylglycerol (PG). Last, cardiolipin synthase catalyzes the synthesis of cardiolipin by transferring a phosphatidyl group from a second CDP-diacylglycerol to PG. It requires a divalent metal cation cofactor.

References
PMID 15057822, PMID 22673903, PMID 15489334, PMID 15632090